Pathway: Metabolic pathways - Fusarium pseudograminearum (part 10 of 10)
KEGG pathway fpu01100
Organism: Fusarium pseudograminearum (Eukaryotes > Fungi > Ascomycetes > Sordariomycetes)
Projected from a reference pathway through KEGG orthologs, so not all of it need apply to this organism.

Further reactions
* 4-Trimethylammoniobutanal <=> 4-Trimethylammoniobutanoate. 4-Trimethylammoniobutanal + NAD+ + H2O <=> 4-Trimethylammoniobutanoate + NADH + H+ (R03283, EC 1.2.1.3). Catalysed by aldehyde dehydrogenase (NAD+): FPSE_00296, FPSE_00585, FPSE_01472, FPSE_02447, FPSE_03260, FPSE_03831, FPSE_06859, FPSE_06879, FPSE_07394, FPSE_07990, FPSE_10398.
* 4-Trimethylammoniobutanoate <=> Carnitine. 4-Trimethylammoniobutanoate + 2-Oxoglutarate + Oxygen <=> Carnitine + Succinate + CO2 (R02397, EC 1.14.11.1). Catalysed by gamma-butyrobetaine dioxygenase: FPSE_03026.
* N6,N6,N6-Trimethyl-L-lysine <=> (3S)-3-Hydroxy-N6,N6,N6-trimethyl-L-lysine. N6,N6,N6-Trimethyl-L-lysine + 2-Oxoglutarate + Oxygen <=> (3S)-3-Hydroxy-N6,N6,N6-trimethyl-L-lysine + Succinate + CO2 (R03451, EC 1.14.11.8). Catalysed by trimethyllysine dioxygenase: FPSE_04261.
* 2-Hydroxyglutarate <=> 2-Oxoglutarate. 2-Hydroxyglutarate + FAD <=> 2-Oxoglutarate + FADH2 (R03534, EC 1.1.99.2). Catalysed by 2-hydroxyglutarate dehydrogenase: FPSE_06518.
* 3'-AMP <=> Adenosine. 3'-AMP + H2O <=> Adenosine + Orthophosphate (R01562, EC 3.1.3.6). Catalysed by 5'/3'-nucleotidase: FPSE_08063.
* 3'-UMP <=> Uridine. 3'-UMP + H2O <=> Uridine + Orthophosphate (R01877, EC 3.1.3.6). Catalysed by 5'/3'-nucleotidase: FPSE_08063.
* Cyanate <=> Carbamate. Cyanate + H+ + HCO3- <=> CO2 + Carbamate (R03546, EC 4.2.1.104). Catalysed by cyanate lyase: FPSE_09422.
* Carbamate <=> Carbamoyl phosphate. ATP + Carbamate <=> ADP + Carbamoyl phosphate (R01395, EC 6.3.5.5). Catalysed by carbamoyl-phosphate synthase large subunit: FPSE_01794; carbamoyl-phosphate synthase small subunit: FPSE_00925; carbamoyl-phosphate synthase / aspartate carbamoyltransferase: FPSE_05918.
* D-Allose 6-phosphate <=> D-Allulose 6-phosphate (R09030, EC 5.3.1.6). Catalysed by ribose 5-phosphate isomerase B: FPSE_02326.
* Linoleate <=> Phosphatidylcholine. Phosphatidylcholine + H2O <=> 1-Acyl-sn-glycero-3-phosphocholine + Linoleate (R07064, EC 3.1.1.4). Catalysed by TAG lipase / steryl ester hydrolase / phospholipase A2 / LPA acyltransferase: FPSE_10579; cytosolic phospholipase A2: FPSE_02052, FPSE_09201.
* Glutaminyl-tRNA <=> L-Glutamine. ATP + L-Glutamine + tRNA(Gln) <=> AMP + Diphosphate + Glutaminyl-tRNA (R03652, EC 6.1.1.18). Catalysed by glutaminyl-tRNA synthetase: FPSE_08674.
* 5,6-Dihydroxyindole <=> Indole-5,6-quinone. 2 5,6-Dihydroxyindole + Oxygen <=> 2 Indole-5,6-quinone + 2 H2O (R04884, EC 1.14.18.1). Catalysed by tyrosinase: FPSE_02368, FPSE_03294, FPSE_03345, FPSE_03736, FPSE_04043, FPSE_04474, FPSE_04575, FPSE_04679, FPSE_05743, FPSE_06220, FPSE_09325, FPSE_11583, FPSE_12166.
* Aminoacetone <=> Methylglyoxal. Aminoacetone + H2O + Oxygen <=> Methylglyoxal + Ammonia + Hydrogen peroxide (R02529, EC 1.4.3.21, 1.4.3.4). Catalysed by monoamine oxidase: FPSE_07220; primary-amine oxidase: FPSE_00294, FPSE_00301, FPSE_00736, FPSE_03318, FPSE_05704, FPSE_06871, FPSE_08458.
* Phylloquinone <=> Phylloquinol. Phylloquinone + NADH + H+ <=> Phylloquinol + NAD+ (R03816, EC 1.6.5.2). Catalysed by NAD(P)H dehydrogenase (quinone): FPSE_08554.
* Tryparedoxin <=> Tryparedoxin disulfide. 2'-Deoxyribonucleoside diphosphate + Tryparedoxin disulfide + H2O <=> Ribonucleoside diphosphate + Tryparedoxin (R08363, EC 1.17.4.1). Catalysed by ribonucleoside-diphosphate reductase subunit M1: FPSE_06575; ribonucleoside-diphosphate reductase subunit M2: FPSE_09324.
* Protein lysine <=> Protein N6-methyl-L-lysine. Protein lysine + S-Adenosyl-L-methionine <=> Protein N6-methyl-L-lysine + S-Adenosyl-L-homocysteine (R03875, EC 2.1.1.354, 2.1.1.355, 2.1.1.359, 2.1.1.360). Catalysed by [histone H3]-lysine4 N-trimethyltransferase ASH1L: FPSE_08917; [histone H3]-lysine9 N-trimethyltransferase SUV39H: FPSE_10781; [histone H3]-lysine4 N-trimethyltransferase SETD1: FPSE_09407; [histone H3]-lysine79 N-trimethyltransferase: FPSE_08685; [histone H3]-lysine36 N-trimethyltransferase: FPSE_06149.
* Protein N6-methyl-L-lysine <=> Protein N6,N6-dimethyl-L-lysine. S-Adenosyl-L-methionine + Protein N6-methyl-L-lysine <=> S-Adenosyl-L-homocysteine + Protein N6,N6-dimethyl-L-lysine (R04866, EC 2.1.1.354, 2.1.1.355, 2.1.1.359, 2.1.1.360, 2.1.1.362). Catalysed by [histone H3]-lysine4 N-trimethyltransferase ASH1L: FPSE_08917; [histone H3]-lysine9 N-trimethyltransferase SUV39H: FPSE_10781; [histone H3]-lysine4 N-trimethyltransferase SETD1: FPSE_09407; [histone H3]-lysine79 N-trimethyltransferase: FPSE_08685; [histone H4]-N-methyl-L-lysine20 N-methyltransferase: FPSE_01728; [histone H3]-lysine36 N-trimethyltransferase: FPSE_06149.
* Protein N6,N6-dimethyl-L-lysine <=> Protein N6,N6,N6-trimethyl-L-lysine. S-Adenosyl-L-methionine + Protein N6,N6-dimethyl-L-lysine <=> S-Adenosyl-L-homocysteine + Protein N6,N6,N6-trimethyl-L-lysine (R04867, EC 2.1.1.354, 2.1.1.355, 2.1.1.359, 2.1.1.360). Catalysed by [histone H3]-lysine4 N-trimethyltransferase ASH1L: FPSE_08917; [histone H3]-lysine9 N-trimethyltransferase SUV39H: FPSE_10781; [histone H3]-lysine4 N-trimethyltransferase SETD1: FPSE_09407; [histone H3]-lysine79 N-trimethyltransferase: FPSE_08685; [histone H3]-lysine36 N-trimethyltransferase: FPSE_06149.
* Glutaminyl-tRNA <=> L-Glutamyl-tRNA(Gln). Glutaminyl-tRNA + L-Glutamate + Orthophosphate + ADP <=> L-Glutamyl-tRNA(Gln) + L-Glutamine + ATP + H2O (R03905, EC 6.3.5.7). Catalysed by aspartyl-tRNA(Asn)/glutamyl-tRNA(Gln) amidotransferase subunit A: FPSE_12314; aspartyl-tRNA(Asn)/glutamyl-tRNA(Gln) amidotransferase subunit B: FPSE_04233.
* 3'-CMP <=> Cytidine. 3'-CMP + H2O <=> Cytidine + Orthophosphate (R02370, EC 3.1.3.6). Catalysed by 5'/3'-nucleotidase: FPSE_08063.
* 3-Hydroxyisovaleryl-CoA <=> 3-Methylcrotonyl-CoA. 3-Hydroxyisovaleryl-CoA <=> 3-Methylcrotonyl-CoA + H2O (R04137, EC 4.2.1.17). Catalysed by enoyl-CoA hydratase: FPSE_01090, FPSE_07625, FPSE_08414.
* Globoside <=> alpha-D-Galactosyl-(1->4)-beta-D-galactosyl-(1->4)-beta-D-glucosyl-(1<->1)-ceramide. alpha-D-Galactosyl-(1->4)-beta-D-galactosyl-(1->4)-beta-D-glucosyl-(1<->1)-ceramide + N-Acetyl-D-galactosamine <=> Globoside + H2O (R04184, EC 3.2.1.52). Catalysed by hexosaminidase: FPSE_01228, FPSE_10962, FPSE_11594.
* alpha-D-Galactosyl-(1->4)-beta-D-galactosyl-(1->4)-beta-D-glucosyl-(1<->1)-ceramide <=> Lactosylceramide. alpha-D-Galactosyl-(1->4)-beta-D-galactosyl-(1->4)-beta-D-glucosyl-(1<->1)-ceramide + H2O <=> D-Galactose + Lactosylceramide (R03618, EC 3.2.1.22). Catalysed by alpha-galactosidase: FPSE_02844, FPSE_05150, FPSE_11350, FPSE_12030.
* (2S,3S)-3-Hydroxy-2-methylbutanoyl-CoA <=> 2-Methylacetoacetyl-CoA. (2S,3S)-3-Hydroxy-2-methylbutanoyl-CoA + NAD+ <=> 2-Methylacetoacetyl-CoA + NADH + H+ (R04203, EC 1.1.1.35). Catalysed by 3-hydroxyacyl-CoA dehydrogenase: FPSE_08132.
* (2S,3S)-3-Hydroxy-2-methylbutanoyl-CoA <=> 2-Methylbut-2-enoyl-CoA. (2S,3S)-3-Hydroxy-2-methylbutanoyl-CoA <=> 2-Methylbut-2-enoyl-CoA + H2O (R04204, EC 4.2.1.17). Catalysed by enoyl-CoA hydratase: FPSE_01090, FPSE_07625, FPSE_08414.
* 2-Methylbut-2-enoyl-CoA <=> (S)-2-Methylbutanoyl-CoA. (S)-2-Methylbutanoyl-CoA + Acceptor <=> 2-Methylbut-2-enoyl-CoA + Reduced acceptor (R03172, EC 1.3.8.5, 1.3.8.7). Catalysed by acyl-CoA dehydrogenase: FPSE_06537, FPSE_12425; short-chain 2-methylacyl-CoA dehydrogenase: FPSE_05941.
* 2-Aminoethylphosphonate <=> CMP-2-aminoethylphosphonate. CTP + 2-Aminoethylphosphonate <=> Diphosphate + CMP-2-aminoethylphosphonate (R04247, EC 2.7.7.14). Catalysed by ethanolamine-phosphate cytidylyltransferase: FPSE_10805.
* CMP-2-aminoethylphosphonate <=> Diacylglyceryl-2-aminoethylphosphonate. CMP-2-aminoethylphosphonate + 1,2-Diacyl-sn-glycerol <=> CMP + Diacylglyceryl-2-aminoethylphosphonate (R04920, EC 2.7.8.1). Catalysed by ethanolaminephosphotransferase: FPSE_07944, FPSE_11732.
* trans-3-Hydroxy-L-proline <=> 1-Pyrroline-2-carboxylate. trans-3-Hydroxy-L-proline <=> 1-Pyrroline-2-carboxylate + H2O (R04374, EC 4.2.1.77). Catalysed by trans-L-3-hydroxyproline dehydratase: FPSE_11038.
* O-1-Alk-1-enyl-2-acyl-sn-glycero-3-phosphoethanolamine <=> 1-Alkenyl-2-acylglycerol. O-1-Alk-1-enyl-2-acyl-sn-glycero-3-phosphoethanolamine + H2O <=> 1-Alkenyl-2-acylglycerol + Ethanolamine phosphate (R07381, EC 3.1.4.3). Catalysed by phospholipase C: FPSE_08809.
* O-1-Alk-1-enyl-2-acyl-sn-glycero-3-phosphoethanolamine <=> 1-Alkenyl-2-acylglycerol. O-1-Alk-1-enyl-2-acyl-sn-glycero-3-phosphoethanolamine + CMP <=> 1-Alkenyl-2-acylglycerol + CDP-ethanolamine (R07384, EC 2.7.8.1). Catalysed by ethanolaminephosphotransferase: FPSE_07944, FPSE_11732.
* O-1-Alk-1-enyl-2-acyl-sn-glycero-3-phosphoethanolamine <=> 2-Acyl-1-(1-alkenyl)-sn-glycero-3-phosphate. O-1-Alk-1-enyl-2-acyl-sn-glycero-3-phosphoethanolamine + H2O <=> 2-Acyl-1-(1-alkenyl)-sn-glycero-3-phosphate + Ethanolamine (R07385, EC 3.1.4.4). Catalysed by phospholipase D1/2: FPSE_02530, FPSE_03095, FPSE_09207.
* N-Acetyl-D-galactosaminyl-(N-acetylneuraminyl)-D-galactosyl-D-glucosylceramide <=> GM3. N-Acetyl-D-galactosaminyl-(N-acetylneuraminyl)-D-galactosyl-D-glucosylceramide + H2O <=> GM3 + N-Acetyl-D-galactosamine (R04586, EC 3.2.1.52). Catalysed by hexosaminidase: FPSE_01228, FPSE_10962, FPSE_11594.
* 5-Hydroxyindoleacetaldehyde <=> 5-Hydroxyindoleacetate. 5-Hydroxyindoleacetaldehyde + NAD+ + H2O <=> 5-Hydroxyindoleacetate + H+ + NADH (R04903, EC 1.2.1.3). Catalysed by aldehyde dehydrogenase (NAD+): FPSE_00296, FPSE_00585, FPSE_01472, FPSE_02447, FPSE_03260, FPSE_03831, FPSE_06859, FPSE_06879, FPSE_07394, FPSE_07990, FPSE_10398.
* 5-Hydroxykynurenamine <=> 4,6-Dihydroxyquinoline. 5-Hydroxykynurenamine + H2O + Oxygen <=> 4,6-Dihydroxyquinoline + Ammonia + Hydrogen peroxide + H2O (R04908, EC 1.4.3.4). Catalysed by monoamine oxidase: FPSE_07220.
* 5-Hydroxykynurenamine <=> 5-Hydroxykynurenine. 5-Hydroxykynurenamine + CO2 <=> 5-Hydroxykynurenine (R04909, EC 4.1.1.28). Catalysed by aromatic-L-amino-acid/L-tryptophan decarboxylase: FPSE_07198, FPSE_07361.
* Se-Methyl-L-selenocysteine <=> Methaneselenol. Se-Methyl-L-selenocysteine + H2O <=> Pyruvate + Ammonia + Methaneselenol (R09366, EC 4.4.1.1). Catalysed by cystathionine gamma-lyase: FPSE_01836.
* L-Selenocysteine <=> L-Selenocystathionine. O-Phosphorylhomoserine + L-Selenocysteine <=> L-Selenocystathionine + Orthophosphate (R04944, EC 2.5.1.48). Catalysed by cystathionine gamma-synthase: FPSE_04408, FPSE_07639, FPSE_08203.
* L-Selenocystathionine <=> Selenohomocysteine. L-Selenocystathionine + H2O <=> Selenohomocysteine + Ammonia + Pyruvate (R04941, EC 4.4.1.13). Catalysed by cysteine-S-conjugate beta-lyase: CBL1.
* Selenohomocysteine <=> L-Selenomethionine. Selenohomocysteine + 5-Methyltetrahydropteroyltri-L-glutamate <=> L-Selenomethionine + Tetrahydropteroyltri-L-glutamate (R09365, EC 2.1.1.14). Catalysed by 5-methyltetrahydropteroyltriglutamate--homocysteine methyltransferase: MSY1.
* L-Selenomethionine <=> Methaneselenol. L-Selenomethionine + H2O <=> Methaneselenol + Ammonia + 2-Oxobutanoate (R04770, EC 4.4.1.1). Catalysed by cystathionine gamma-lyase: FPSE_01836.
* L-Selenomethionine <=> Selenomethionyl-tRNA(Met). ATP + L-Selenomethionine + tRNA(Met) <=> AMP + Diphosphate + Selenomethionyl-tRNA(Met) (R04773, EC 6.1.1.10). Catalysed by methionyl-tRNA synthetase: FPSE_03070, FPSE_06025.
* L-Selenocysteine <=> L-Selenocystathionine. O-Succinyl-L-homoserine + L-Selenocysteine <=> L-Selenocystathionine + Succinate (R04946, EC 2.5.1.48). Catalysed by cystathionine gamma-synthase: FPSE_04408, FPSE_07639, FPSE_08203.
* D-Urobilinogen <=> Bilirubin beta-diglucuronide. Bilirubin beta-diglucuronide + 2 H2O + 3 Reduced acceptor <=> D-Urobilinogen + 2 D-Glucuronate + 3 Acceptor (R04979, EC 3.2.1.31). Catalysed by beta-glucuronidase: FPSE_08039.
* GA2 <=> Lactosylceramide. GA2 + H2O <=> Lactosylceramide + N-Acetyl-D-galactosamine (R03492, EC 3.2.1.52). Catalysed by hexosaminidase: FPSE_01228, FPSE_10962, FPSE_11594.
* Guanosine 3'-phosphate <=> Guanosine. Guanosine 3'-phosphate + H2O <=> Guanosine + Orthophosphate (R02148, EC 3.1.3.6). Catalysed by 5'/3'-nucleotidase: FPSE_08063.
* trans-3-Chloroacrylic acid <=> trans-3-Chloroallyl aldehyde. trans-3-Chloroallyl aldehyde + H2O <=> trans-3-Chloroacrylic acid + 2 H+ (R05237, EC 1.2.1.3). Catalysed by aldehyde dehydrogenase (NAD+): FPSE_00296, FPSE_00585, FPSE_01472, FPSE_02447, FPSE_03260, FPSE_03831, FPSE_06859, FPSE_06879, FPSE_07394, FPSE_07990, FPSE_10398.
* trans-3-Chloroallyl aldehyde <=> trans-3-Chloro-2-propene-1-ol. trans-3-Chloro-2-propene-1-ol + NAD+ <=> trans-3-Chloroallyl aldehyde + NADH + H+ (R05233, EC 1.1.1.1). Catalysed by S-(hydroxymethyl)glutathione dehydrogenase / alcohol dehydrogenase: FPSE_03673; alcohol dehydrogenase, propanol-preferring: FPSE_02306, FPSE_02903, FPSE_03836, FPSE_05125, FPSE_08184, FPSE_09849.
* cis-3-Chloroacrylic acid <=> cis-3-Chloroallyl aldehyde. cis-3-Chloroallyl aldehyde + H2O <=> cis-3-Chloroacrylic acid + 2 H+ (R05238, EC 1.2.1.3). Catalysed by aldehyde dehydrogenase (NAD+): FPSE_00296, FPSE_00585, FPSE_01472, FPSE_02447, FPSE_03260, FPSE_03831, FPSE_06859, FPSE_06879, FPSE_07394, FPSE_07990, FPSE_10398.
* cis-3-Chloroallyl aldehyde <=> cis-3-Chloro-2-propene-1-ol. cis-3-Chloro-2-propene-1-ol + NAD+ <=> cis-3-Chloroallyl aldehyde + NADH + H+ (R05234, EC 1.1.1.1). Catalysed by S-(hydroxymethyl)glutathione dehydrogenase / alcohol dehydrogenase: FPSE_03673; alcohol dehydrogenase, propanol-preferring: FPSE_02306, FPSE_02903, FPSE_03836, FPSE_05125, FPSE_08184, FPSE_09849.
* Chloroacetic acid <=> Chloroacetaldehyde. Chloroacetaldehyde + NAD+ + H2O <=> Chloroacetic acid + NADH + H+ (R05286, EC 1.2.1.3). Catalysed by aldehyde dehydrogenase (NAD+): FPSE_00296, FPSE_00585, FPSE_01472, FPSE_02447, FPSE_03260, FPSE_03831, FPSE_06859, FPSE_06879, FPSE_07394, FPSE_07990, FPSE_10398.
* 1-Phosphatidyl-1D-myo-inositol 3,5-bisphosphate <=> 1-Phosphatidyl-1D-myo-inositol 3-phosphate. ATP + 1-Phosphatidyl-1D-myo-inositol 3-phosphate <=> ADP + 1-Phosphatidyl-1D-myo-inositol 3,5-bisphosphate (R05802, EC 2.7.1.150). Catalysed by 1-phosphatidylinositol-3-phosphate 5-kinase: FPSE_04370.
* L-Allothreonine <=> Glycine. L-Allothreonine <=> Glycine + Acetaldehyde (R06171, EC 4.1.2.48). Catalysed by threonine aldolase: FPSE_05324, FPSE_06216, FPSE_07153.
* D-Arabitol <=> D-Ribulose. D-Arabitol + NAD+ <=> D-Ribulose + NADH + H+ (R07134, EC 1.1.1.250). Catalysed by D-arabinitol 2-dehydrogenase: FPSE_10162.
* D-Sorbitol <=> L-Sorbose. D-Sorbitol + NADP+ <=> L-Sorbose + NADPH + H+ (R07346, EC 1.1.1.289). Catalysed by sorbose reductase: FPSE_08740.
* 1-(1-Alkenyl)-sn-glycero-3-phosphoethanolamine <=> O-1-Alk-1-enyl-2-acyl-sn-glycero-3-phosphoethanolamine. O-1-Alk-1-enyl-2-acyl-sn-glycero-3-phosphoethanolamine + H2O <=> 1-(1-Alkenyl)-sn-glycero-3-phosphoethanolamine + Carboxylate (R07379, EC 3.1.1.4). Catalysed by TAG lipase / steryl ester hydrolase / phospholipase A2 / LPA acyltransferase: FPSE_10579; cytosolic phospholipase A2: FPSE_02052, FPSE_09201.
* (R)-Lipoate <=> Lipoyl-AMP. ATP + (R)-Lipoate <=> Diphosphate + Lipoyl-AMP (R07770, EC 6.3.1.20). Catalysed by lipoate---protein ligase: FPSE_07455.
* Phosphatidylinositol-3,4,5-trisphosphate <=> 1-Phosphatidyl-1D-myo-inositol 3,4-bisphosphate. Phosphatidylinositol-3,4,5-trisphosphate + H2O <=> 1-Phosphatidyl-1D-myo-inositol 3,4-bisphosphate + Orthophosphate (R09827, EC 3.1.3.36). Catalysed by inositol polyphosphate 5-phosphatase INPP5B/F: FPSE_00514; synaptojanin: FPSE_07607.
* 1D-chiro-Inositol <=> 1-Keto-D-chiro-inositol. 1D-chiro-Inositol + NAD+ <=> 1-Keto-D-chiro-inositol + NADH + H+ (R09951, EC 1.1.1.369). Catalysed by myo-inositol 2-dehydrogenase / D-chiro-inositol 1-dehydrogenase: FPSE_11937.
* Linamarin <=> Acetone cyanohydrin. Linamarin + H2O <=> Acetone cyanohydrin + beta-D-Glucose (R10040, EC 3.2.1.21). Catalysed by beta-glucosidase: FPSE_01104, FPSE_04163; beta-glucosidase: FPSE_00340, FPSE_00715, FPSE_01649, FPSE_02085, FPSE_03936, FPSE_03969, FPSE_05480, FPSE_06020, FPSE_06620, FPSE_06829, FPSE_06908, FPSE_08129, FPSE_08171, FPSE_08392, FPSE_09249, FPSE_10631, FPSE_10813, FPSE_10929.
* Nitroalkane <=> Nitrite. Nitroalkane + H2O + Oxygen <=> Aldehyde + Nitrite + Hydrogen peroxide (R10388, EC 1.7.3.1). Catalysed by nitroalkane oxidase: FPSE_06845.
* Nitroalkane <=> Nitrite. Nitroalkane + H2O + Oxygen <=> Ketone + Nitrite + Hydrogen peroxide (R10389, EC 1.7.3.1). Catalysed by nitroalkane oxidase: FPSE_06845.
* L-Rhamnose <=> L-Rhamnono-1,4-lactone. L-Rhamnose + NADP+ <=> L-Rhamnono-1,4-lactone + NADPH + H+ (R10788, EC 1.1.1.377, 1.1.1.378). Catalysed by L-rhamnose 1-dehydrogenase: FPSE_10199.
* Very-long-chain (3R)-3-hydroxyacyl-CoA <=> Very-long-chain 3-oxoacyl-CoA. Very-long-chain (3R)-3-hydroxyacyl-CoA + NADP+ <=> Very-long-chain 3-oxoacyl-CoA + NADPH + H+ (R10826, EC 1.1.1.330). Catalysed by 17beta-estradiol 17-dehydrogenase / very-long-chain 3-oxoacyl-CoA reductase: FPSE_06268.
* Very-long-chain (3R)-3-hydroxyacyl-CoA <=> Very-long-chain trans-2,3-dehydroacyl-CoA. Very-long-chain (3R)-3-hydroxyacyl-CoA <=> Very-long-chain trans-2,3-dehydroacyl-CoA + H2O (R10827, EC 4.2.1.134). Catalysed by very-long-chain (3R)-3-hydroxyacyl-CoA dehydratase: FPSE_01073, FPSE_04001.
* L-Allothreonine <=> L-2-Amino-3-oxobutanoic acid. L-Allothreonine + NADP+ <=> L-2-Amino-3-oxobutanoic acid + NADPH + H+ (R10851, EC 1.1.1.381). Catalysed by 3-hydroxy acid dehydrogenase / malonic semialdehyde reductase: FPSE_01887, FPSE_08727.
* 1-Phosphatidyl-1D-myo-inositol 3,5-bisphosphate <=> 1-Phosphatidyl-1D-myo-inositol 5-phosphate. 1-Phosphatidyl-1D-myo-inositol 3,5-bisphosphate + H2O <=> 1-Phosphatidyl-1D-myo-inositol 5-phosphate + Orthophosphate (R10928, EC 3.1.3.95). Catalysed by myotubularin-related protein 6/7/8: FPSE_03575.
* (S)-2-Aminobutanoate <=> 2-Oxobutanoate. (S)-2-Aminobutanoate + 2-Oxoglutarate <=> 2-Oxobutanoate + L-Glutamate (R10991, EC 2.6.1.42). Catalysed by branched-chain amino acid aminotransferase: FPSE_06298, FPSE_07804, FPSE_07820, FPSE_10075, FPSE_10736, FPSE_10806.
* (S)-2-Aminobutanoate <=> gamma-L-Glutamyl-L-2-aminobutyrate. ATP + L-Glutamate + (S)-2-Aminobutanoate <=> ADP + Orthophosphate + gamma-L-Glutamyl-L-2-aminobutyrate (R10993, EC 6.3.2.2). Catalysed by glutamate---cysteine ligase catalytic subunit: FPSE_03889; glutamate---cysteine ligase regulatory subunit: FPSE_04534.
* gamma-L-Glutamyl-L-2-aminobutyrate <=> Ophthalmate. ATP + gamma-L-Glutamyl-L-2-aminobutyrate + Glycine <=> ADP + Orthophosphate + Ophthalmate (R10994, EC 6.3.2.3). Catalysed by glutathione synthase: FPSE_01111.
* L-Rhamnose <=> L-Rhamnono-1,4-lactone. L-Rhamnose + NAD+ <=> L-Rhamnono-1,4-lactone + NADH + H+ (R10995, EC 1.1.1.378). Catalysed by L-rhamnose 1-dehydrogenase: FPSE_10199.
* (R)-Lipoate <=> Enzyme N6-(lipoyl)lysine. ATP + (R)-Lipoate + [Lipoyl-carrier protein]-L-lysine <=> Protein N6-(lipoyl)lysine + AMP + Diphosphate (R11143, EC 6.3.1.20). Catalysed by lipoate---protein ligase: FPSE_07455.
* Isomaltose <=> D-Glucose. Isomaltose + H2O <=> alpha-D-Glucose + D-Glucose (R01718, EC 3.2.1.10). Catalysed by oligo-1,6-glucosidase: FPSE_05690, FPSE_06584, FPSE_07368.
* 1-Phosphatidyl-1D-myo-inositol 3,5-bisphosphate <=> 1-Phosphatidyl-1D-myo-inositol 3-phosphate. 1-Phosphatidyl-1D-myo-inositol 3,5-bisphosphate + H2O <=> 1-Phosphatidyl-1D-myo-inositol 3-phosphate + Orthophosphate (R12124, EC 3.1.3.-). Catalysed by phosphatidylinositol 3,5-bisphosphate 5-phosphatase: FPSE_10463.
* Polyprenol <=> Dolichol. Dolichol + NADP+ <=> Polyprenol + NADPH + H+ (R12299, EC 1.3.1.94). Catalysed by 3-oxo-5-alpha-steroid 4-dehydrogenase 3 / polyprenol reductase: FPSE_00195.
* Dolichal <=> ditrans,polycis-Polyprenal. Dolichal + NADP+ <=> ditrans,polycis-Polyprenal + NADPH + H+ (R13444, EC 1.3.1.94). Catalysed by 3-oxo-5-alpha-steroid 4-dehydrogenase 3 / polyprenol reductase: FPSE_00195.
* (R)-Lipoate <=> Lipoylprotein. ATP + (R)-Lipoate + Glycine cleavage system H <=> Lipoylprotein + AMP + Diphosphate (R12433, EC 6.3.1.20). Catalysed by lipoate---protein ligase: FPSE_07455.
* Dihydrolipoate <=> Dihydrolipoyl-AMP. ATP + Dihydrolipoate <=> Dihydrolipoyl-AMP + Diphosphate (R12434). Catalysed by lipoate---protein ligase: FPSE_07455.
* C22972 <=> C22966 + Hexadecanoic acid. C22972 + H2O <=> C22966 + Hexadecanoic acid (R12687, EC 3.-.-.-). Catalysed by GPI inositol-deacylase: FPSE_09148.
* C22966 <=> C22967. C22966 + H2O <=> C22967 + Unsaturated fatty acid (R13395, EC 3.1.1.-). Catalysed by post-GPI attachment to proteins factor 3: FPSE_01026.
* Daidzin <=> Daidzein. Daidzin + H2O <=> Daidzein + beta-D-Glucose (R13051, EC 3.2.1.21). Catalysed by beta-glucosidase: FPSE_00340, FPSE_00715, FPSE_01649, FPSE_02085, FPSE_03936, FPSE_03969, FPSE_05480, FPSE_06020, FPSE_06620, FPSE_06829, FPSE_06908, FPSE_08129, FPSE_08171, FPSE_08392, FPSE_09249, FPSE_10631, FPSE_10813, FPSE_10929.
* beta-D-Fructose 2,6-bisphosphate <=> D-Fructose 6-phosphate. ATP + D-Fructose 6-phosphate <=> ADP + beta-D-Fructose 2,6-bisphosphate (R13202, EC 2.7.1.105). Catalysed by 6-phosphofructo-2-kinase: FPSE_08506.
* (GlcN)1 (Man)4 (EtN)1 (P)1 (protein)1 (Cer)1 (Ino-P)1 <=> (GlcN)1 (Man)5 (EtN)1 (P)1 (protein)1 (Cer)1 (Ino-P)1. GDP-D-mannose + G13356 <=> GDP + G13357 (R13393, EC 2.4.1.-). Catalysed by alpha1,3-mannosyltransferase: FPSE_04595.
* Acyl-[acyl-carrier protein] + Malonyl-[acyl-carrier protein] <=> 3-Oxoacyl-[acyl-carrier protein] + CO2 + Acyl-carrier protein (R02768, EC 2.3.1.179). Catalysed by 3-oxoacyl-[acyl-carrier-protein] synthase II: KSA1.

Other genes on the map
* FPSE_07242: hypothetical protein [K00411; EC 7.1.1.8]
* FPSE_01257: hypothetical protein [K00413]
* FPSE_04727: hypothetical protein [K00415]
* FPSE_10481: hypothetical protein [K00416]
* FPSE_12382: hypothetical protein [K00417]
* FPSE_12370: hypothetical protein [K00418]
* FPSE_01818: hypothetical protein [K00419]
* FPSE_02541: hypothetical protein [K00507; EC 1.14.19.1]
* FPSE_08529: hypothetical protein [K01535; EC 7.1.2.1]
* FPSE_09461: hypothetical protein [K01535; EC 7.1.2.1]
* FPSE_00092: hypothetical protein [K01549]
* FPSE_00034: hypothetical protein [K02127]
* FPSE_04201: hypothetical protein [K02128]
* FPSE_10375: hypothetical protein [K02132]
* FPSE_04833: hypothetical protein [K02133; EC 7.1.2.2]
* FPSE_08785: hypothetical protein [K02135]
* FPSE_11789: hypothetical protein [K02136]
* FPSE_08775: hypothetical protein [K02137]
* FPSE_06440: hypothetical protein [K02138]
* FPSE_01930: hypothetical protein [K02139]
* FPSE_04715: hypothetical protein [K02140]
* FPSE_02013: hypothetical protein [K02141]
* FPSE_07966: hypothetical protein [K02142]
* FPSE_07226: hypothetical protein [K02143]
* FPSE_05632: hypothetical protein [K02144]
* FPSE_02788: hypothetical protein [K02145; EC 7.1.2.2]
* FPSE_01383: hypothetical protein [K02146]
* FPSE_06399: hypothetical protein [K02147]
* FPSE_03365: hypothetical protein [K02148]
* FPSE_04806: hypothetical protein [K02149]
* FPSE_07869: hypothetical protein [K02150]
* FPSE_05863: hypothetical protein [K02151]
* FPSE_00368: hypothetical protein [K02152]
* FPSE_09158: hypothetical protein [K02153]
* FPSE_09962: hypothetical protein [K02154]
* FPSE_03536: hypothetical protein [K02155]
* FPSE_03900: hypothetical protein [K02155]
* FPSE_06454: hypothetical protein [K02155]
* FPSE_09859: hypothetical protein [K02258]
* FPSE_01252: hypothetical protein [K02260]
* FPSE_04836: hypothetical protein [K02263]
* FPSE_04156: hypothetical protein [K02264]
* FPSE_06496: hypothetical protein [K02265]
* FPSE_08226: hypothetical protein [K02266]
* FPSE_00981: hypothetical protein [K02267]
* FPSE_10202: hypothetical protein [K02269]
* FPSE_11505: hypothetical protein [K02272]
* FPSE_07063: hypothetical protein [K02564; EC 3.5.99.6]
* FPSE_09015: hypothetical protein [K02564; EC 3.5.99.6]
* FPSE_11973: hypothetical protein [K03372; EC 2.3.1.-]
* FPSE_07192: hypothetical protein [K03661]
* FPSE_00150: hypothetical protein [K03885; EC 1.6.5.9]
* FPSE_01117: hypothetical protein [K03885; EC 1.6.5.9]
* FPSE_01926: hypothetical protein [K03885; EC 1.6.5.9]
* FPSE_01929: hypothetical protein [K03937]
* FPSE_09129: hypothetical protein [K03938]
* FPSE_11751: hypothetical protein [K03939]
* FPSE_06447: hypothetical protein [K03946]
* FPSE_09161: hypothetical protein [K03949]
* FPSE_04789: hypothetical protein [K03950]
* FPSE_03320: hypothetical protein [K03952]
* FPSE_12262: hypothetical protein [K03953]
* FPSE_10013: hypothetical protein [K03955]
* FPSE_06155: hypothetical protein [K03959]
* FPSE_08294: hypothetical protein [K03963]
* FPSE_07646: hypothetical protein [K03965]
* FPSE_12264: hypothetical protein [K05289]
* FPSE_05915: hypothetical protein [K05290]
* FPSE_10297: hypothetical protein [K05291]
* FPSE_00210: hypothetical protein [K05292]
* FPSE_00303: hypothetical protein [K05293]
* FPSE_11809: hypothetical protein [K05529; EC 2.4.1.232]
* FPSE_11773: hypothetical protein [K05531; EC 2.4.1.-]
* FPSE_06334: hypothetical protein [K05532; EC 2.4.1.-]
* FPSE_10465: hypothetical protein [K05533; EC 2.4.1.-]
* FPSE_07751: hypothetical protein [K05535; EC 2.4.1.-]
* FPSE_09824: hypothetical protein [K08738]
* FPSE_04515: hypothetical protein [K10256; EC 1.14.19.6, 1.14.19.22]
* FPSE_09999: hypothetical protein [K11353]
* FPSE_12076: hypothetical protein [K19029; EC 2.7.1.105, 3.1.3.46]
* FPSE_04136: hypothetical protein [K19030; EC 2.7.1.105, 3.1.3.46]
* FPSE_01954: hypothetical protein [K19200]
* FPSE_07493: hypothetical protein [K21830; EC 3.1.3.75]
* FPSE_06299: hypothetical protein [K22337]
* FPSE_11043: hypothetical protein [K22993; EC 1.14.19.6, 1.14.19.-]
* FPSE_09725: hypothetical protein [K25162]
* FPSE_04224: hypothetical protein [K27881]

Modules complete in this genome
* Valine/isoleucine biosynthesis, pyruvate => valine / 2-oxobutanoate => isoleucine (M00019)
* Serine biosynthesis, glycerate-3P => serine (M00020)
* Shikimate pathway, phosphoenolpyruvate + erythrose-4P => chorismate (M00022)
* Tryptophan biosynthesis, chorismate => tryptophan (M00023)
* Phenylalanine biosynthesis, chorismate => phenylpyruvate => phenylalanine (M00024)
* Tyrosine biosynthesis, chorismate => HPP => tyrosine (M00025)
* GABA (gamma-Aminobutyrate) shunt (M00027)
* C10-C20 isoprenoid biosynthesis, non-plant eukaryotes (M00367)
* Histidine biosynthesis, PRPP => histidine (M00026)
* Lysine biosynthesis, AAA pathway, 2-oxoglutarate => 2-aminoadipate => lysine (M00030)
* Methionine degradation (M00035)
* Ubiquinone biosynthesis, eukaryotes, 4-hydroxybenzoate + polyprenyl-PP => ubiquinone (M00128)
* De novo purine biosynthesis, PRPP + glutamine => IMP (M00048)
* Adenine ribonucleotide biosynthesis, IMP => ADP,ATP (M00049)
* Guanine ribonucleotide biosynthesis, IMP => GDP,GTP (M00050)
* Pyrimidine ribonucleotide biosynthesis, UMP => UDP/UTP,CDP/CTP (M00052)
* Polyamine biosynthesis, arginine => ornithine => putrescine (M00134)
* Formaldehyde assimilation, xylulose monophosphate pathway (M00344)
* Deoxyribonucleotide biosynthesis, ADP/GDP/CDP/UDP => dATP/dGTP/dCTP/dUTP (M00053)
* Methionine salvage pathway (M00034)
* Leucine degradation, leucine => acetoacetate + acetyl-CoA (M00036)
* beta-Oxidation, acyl-CoA synthesis (M00086)
* C1-unit interconversion, eukaryotes (M00141)
* N-glycan precursor biosynthesis (M00055)
* Cysteine biosynthesis, homocysteine + serine => cysteine (M00338)
* Tyrosine degradation, tyrosine => homogentisate (M00044)
* NADH dehydrogenase (ubiquinone) Fe-S protein/flavoprotein complex, mitochondria (M00143)
* Succinate dehydrogenase (ubiquinone) (M00148)
* Citrate cycle, first carbon oxidation, oxaloacetate => 2-oxoglutarate (M00010)
* Citrate cycle, second carbon oxidation, 2-oxoglutarate => oxaloacetate (M00011)
* Glyoxylate cycle (M00012)
* Glycolysis, core module involving three-carbon compounds (M00002)
* Gluconeogenesis, oxaloacetate => fructose-6P (M00003)
* Pentose phosphate pathway (Pentose phosphate cycle) (M00004)
* PRPP biosynthesis, ribose-5P => PRPP (M00005)
* Lysine biosynthesis, 2-oxoglutarate => 2-oxoadipate (M00433)
* Pentose phosphate pathway, oxidative phase, glucose-6P => ribulose-5P (M00006)
* Glycolysis (Embden-Meyerhof pathway), glucose => pyruvate (M00001)
* Glutathione biosynthesis, glutamate => glutathione (M00118)
* Fatty acid elongation in endoplasmic reticulum (M00415)
* Pentose phosphate pathway, non-oxidative phase, fructose-6P => ribose-5P (M00007)
* Citrate cycle (TCA cycle, Krebs cycle) (M00009)
* Ergocalciferol biosynthesis, FPP => ergosterol/ergocalciferol (M00102)
* Malonate semialdehyde pathway, propanoyl-CoA => acetyl-CoA (M00013)
* Proline biosynthesis, glutamate => proline (M00015)
* Methionine biosynthesis, aspartate => homoserine => methionine (M00017)
* Threonine biosynthesis, aspartate => homoserine => threonine (M00018)
* Biotin biosynthesis, pimeloyl-ACP/CoA => biotin (M00123)
* C5 isoprenoid biosynthesis, mevalonate pathway (M00095)
* Lycopene biosynthesis, geranylgeranyl-PP => lycopene (M00097)
* Acylglycerol degradation (M00098)
* Sphingosine biosynthesis (M00099)
* Sphingosine degradation (M00100)
* Assimilatory sulfate reduction, sulfate => H2S (M00176)
* UDP-Glc biosynthesis, Glc => UDP-Glc (M00549)
* Glycine cleavage system (M00621)
* Galacturonate degradation, fungi, galacturonate => glycerol (M00630)
* Galactose degradation, Leloir pathway, galactose => alpha-D-glucose-1P (M00632)
* Assimilatory nitrate reduction, nitrate => ammonia (M00531)
* UDP-Gal biosynthesis, Gal => UDP-Gal (M00554)
* N-glycan precursor trimming (M00073)
* Isoleucine biosynthesis, threonine => 2-oxobutanoate => isoleucine (M00570)
* Leucine biosynthesis, 2-oxoisovalerate => 2-oxoisocaproate (M00432)
* Pectin degradation (M00081)
* Fatty acid biosynthesis, initiation (M00082)
* Fatty acid biosynthesis, elongation (M00083)
* Pyruvate oxidation, pyruvate => acetyl-CoA (M00307)
* beta-Oxidation (M00087)
* Triacylglycerol biosynthesis (M00089)
* Phosphatidylcholine (PC) biosynthesis, PE => PC (M00091)
* Phosphatidylethanolamine (PE) biosynthesis, ethanolamine => PE (M00092)
* Phosphatidylethanolamine (PE) biosynthesis, PA => PS => PE (M00093)
* Ceramide biosynthesis (M00094)
* Heme biosynthesis, animals and fungi, glycine => heme (M00868)
* Arginine biosynthesis, ornithine => arginine (M00844)
* Glycogen degradation, glycogen => glucose-6P (M00855)
* Glycogen biosynthesis, glucose-1P => glycogen/starch (M00854)
* Lipoic acid biosynthesis, eukaryotes, octanoyl-ACP => dihydrolipoyl-H (M00882)
* UDP-GlcNAc biosynthesis, eukaryotes, Fru-6P => UDP-GlcNAc (M00892)
* Pyrimidine deoxyribonucleotide biosynthesis, UDP => dTTP (M00938)
* Proline degradation, proline => glutamate (M00970)
* Proline metabolism (M00972)
* NAD biosynthesis, tryptophan => quinolinate => NAD (M00912)
* Pyridoxal phosphate biosynthesis, R5P + glyceraldehyde-3P + glutamine => pyridoxal-P (M00916)
* Thiamine biosynthesis, pyridoxal-5P => TMP/thiamine/TPP (M00898)
* Ergothioneine biosynthesis, fungi, histidine => ergothioneine (M01061)
* Ferricrocin biosynthesis, ornithine => ferricrocin (M01070)
* UDP-GlcA/GalA biosynthesis, UDP-Glc => UDP-GlcA => UDP-GalA (M00999)
* UDP-Galf biosynthesis, UDP-Glc => UDP-Galf (M01004)
* GDP-Man biosynthesis, Man => GDP-Man (M01015)
* GDP-Man biosynthesis, Fru-6P => GDP-Man (M01000)
* Neurosporaxanthin biosynthesis, fungi, lycopene => neurosporaxanthin (M01042)
